Core_model_1_0_0_alpha (Subasree514/Flux_Simulations): chorismatebiosynthesis
Organism: an organism or community that the file does not name
7 reactions.

1. DAHPSYN-RXN:2-dehydro-3-deoxyphosphoheptonate aldolase, EC 2.5.1.54
   PHOSPHO-ENOL-PYRUVATE + H2O + ERYTHROSE-4P -> 3-DEOXY-D-ARABINO-HEPTULOSONATE-7-P + Pi  (plastid)

2. 3-DEHYDROQUINATE-SYNTHASE-RXN:NIL, EC 4.2.3.4
   3-DEOXY-D-ARABINO-HEPTULOSONATE-7-P -> 5-Dehydroquinate + Pi  (plastid)

3. 3-DEHYDROQUINATE-DEHYDRATASE-RXN:NIL, EC 4.2.1.10
   5-Dehydroquinate -> 3-DEHYDRO-SHIKIMATE + H+ + H2O  (plastid)

4. SHIKIMATE-5-DEHYDROGENASE-RXN:Shikimate 5-dehydrogenase, EC 1.1.1.25
   2 H+ + NADPH + 3-DEHYDRO-SHIKIMATE -> NADP + Shikimate  (plastid)

5. SHIKIMATE-KINASE-RXN:shikimate-kinase, EC 2.7.1.71
   ATP + Shikimate -> SHIKIMATE-5P + ADP + H+  (plastid)

6. 2.5.1.19-RXN:NIL
   PHOSPHO-ENOL-PYRUVATE + SHIKIMATE-5P -> Pi + 3-ENOLPYRUVYL-SHIKIMATE-5P  (plastid)

7. CHORISMATE-SYNTHASE-RXN:Chorismate synthase, EC 4.2.3.5
   3-ENOLPYRUVYL-SHIKIMATE-5P -> Pi + Chorismate  (plastid)